ST31246_grampos_2022gapclosed (jeremymchacon/comets_protocols): Arginine and proline metabolism
Organism: an organism or community that the file does not name
43 reactions and 58 genes.
The model file names no subsystems; reactions are grouped by the subsystem or pathway that their identifiers have in BiGG, VMH, KEGG or MetaCyc, so a group may be only a fragment of its pathway.

reaction | equation | compartment | EC | gene rule | PMID
ACODA: Acetylornithine deacetylase | N2-Acetyl-L-ornithine + H2O → Acetate + Ornithine | cytosol | 3.5.1.16 | G_ST2698413902 or ST2698415892 | -
OCBT: Ornithine carbamoyltransferase | Carbamoyl phosphate + Ornithine ⇌ L-Citrulline + H+ + Phosphate | cytosol | 2.1.3.3 | ST2698410015 | -
ARGSS: Argininosuccinate synthase | L-Aspartate + ATP + L-Citrulline → AMP + N(omega)-(L-Arginino)succinate + H+ + Diphosphate | cytosol | 6.3.4.5 | ST2698415124 | -
ARGSL: Argininosuccinate lyase | N(omega)-(L-Arginino)succinate ⇌ L-Arginine + Fumarate | cytosol | 4.3.2.1 | G_ST2698415017 or ST2698415124 | -
ARUH: L Arginine pyruvate transaminase | L-Arginine + Pyruvate ⇌ L-Alanine + 2-Oxoarginine | cytosol | 2.6.1.84 | - | -
OARGDC: Oxoarginine decarboxylase | H+ + 2-Oxoarginine → CO2 + 4-Guanidinobutanal | cytosol | 4.1.1.75 | ST2698413403 | -
GDBTALDH: 4 Guanidinobutanoate | H2O + NAD+ + 4-Guanidinobutanal → 2 H+ + NADH + 4 Guanidinobutanoate | cytosol | 1.2.1.54 | ST2698415744 | -
GUDBUTNAH: 4-Guanidinobutanoate amidinohydrolase | H2O + 4 Guanidinobutanoate → 4-Aminobutanoate + Urea | cytosol | 3.5.3.7 | ST2698413402 | -
ABTA: 4-aminobutyrate transaminase | 4-Aminobutanoate + 2-Oxoglutarate → L-Glutamate + Succinic semialdehyde | cytosol | 2.6.1.19 | G_ST2698410056 or ST2698410268 | -
ACGS: N-acetylglutamate synthase | Acetyl-CoA + L-Glutamate → N-Acetyl-L-glutamate + CoA + H+ | cytosol | 2.3.1.1 | G_ST2698411681 or ST2698415003 or ST2698415440 | -
ACGK: Acetylglutamate kinase | N-Acetyl-L-glutamate + ATP → N-Acetyl-L-glutamyl 5-phosphate + ADP | cytosol | 2.7.2.8 | ST2698415004 | -
AGPR: N-acetyl-g-glutamyl-phosphate reductase | N-Acetyl-L-glutamate 5-semialdehyde + NADP+ + Phosphate ⇌ N-Acetyl-L-glutamyl 5-phosphate + H+ + NADPH | cytosol | 1.2.1.38 | ST2698415002 | -
ACOTA: Acetylornithine transaminase | N2-Acetyl-L-ornithine + 2-Oxoglutarate ⇌ N-Acetyl-L-glutamate 5-semialdehyde + L-Glutamate | cytosol | 2.6.1.11 | G_ST2698409126 or ST2698411905 or ST2698415005 | -
NACODA: N-acetylornithine deacetylase | N-Acetyl-L-glutamate 5-semialdehyde + H2O → Acetate + L-Glutamate 5-semialdehyde | cytosol | - | ST2698415892 | -
G5SADs: L-glutamate 5-semialdehyde dehydratase (spontaneous) | L-Glutamate 5-semialdehyde → 1-Pyrroline-5-carboxylate + H+ + H2O | cytosol | - | none (spontaneous) | -
P5CD: 1-pyrroline-5-carboxylate dehydrogenase | 1-Pyrroline-5-carboxylate + 2 H2O + NAD+ → L-Glutamate + H+ + NADH | cytosol | 1.5.1.12 | G_ST2698410407 or ST2698412221 or ST2698414176 | -
GLU5K: Glutamate 5-kinase | ATP + L-Glutamate → ADP + L-Glutamate 5-phosphate | cytosol | 2.7.2.11 | ST2698413692 | -
G5SD: Glutamate-5-semialdehyde dehydrogenase | L-Glutamate 5-phosphate + H+ + NADPH → L-Glutamate 5-semialdehyde + NADP+ + Phosphate | cytosol | 1.2.1.41 | G_ST2698409324 or ST2698413694 | -
G5SD2: Glutamate 5 semialdehyde dehydrogenase | L-Glutamate 5-phosphate + H+ + NADH → L-Glutamate 5-semialdehyde + NAD+ + Phosphate | cytosol | 1.2.1.41 | ST2698413694 | -
UNK3: 2-keto-4-methylthiobutyrate transamination | L-Glutamate + 2-keto-4-methylthiobutyrate → 2-Oxoglutarate + L-Methionine | cytosol | 2.6.1.5, 2.6.1.57 | ST2698410458 | -
ORNTA: Ornithine transaminase | 2-Oxoglutarate + Ornithine → L-Glutamate + L-Glutamate 5-semialdehyde | cytosol | 2.6.1.13 | G_ST2698409126 or ST2698415379 | -
PTRCTA: Putrescine Transaminase | 2-Oxoglutarate + Putrescine → 4-Aminobutanal + L-Glutamate | cytosol | 2.6.1.82 | G_ST2698409126 or ST2698410056 | -
ABUTD: Aminobutyraldehyde dehydrogenase | 4-Aminobutanal + H2O + NAD+ → 4-Aminobutanoate + 2 H+ + NADH | cytosol | 1.2.1.3 | G_ST2698409327 or ST2698410290 or ST2698411108 or ST2698411721 | -
P5CR: Pyrroline-5-carboxylate reductase | 1-Pyrroline-5-carboxylate + 2 H+ + NADPH → NADP+ + L-Proline | cytosol | 1.5.1.2 | ST2698411652 | -
PROD2: Proline dehydrogenase | FAD + L-Proline → 1-Pyrroline-5-carboxylate + FADH2 + H+ | cytosol | 1.5.99.8 | G_ST2698410408 or ST2698412221 | -
P5CRx: Pyrroline-5-carboxylate reductase(nadh) | 1-Pyrroline-5-carboxylate + 2 H+ + NADH → NAD+ + L-Proline | cytosol | 1.5.99.8 | ST2698411652 | -
GHBDHx: Gamma-hydroxybutyrate dehydrogenase (NADH) | H+ + NADH + Succinic semialdehyde ⇌ Gamma-hydroxybutyrate + NAD+ | cytosol | 1.1.1.61 | ST2698410474 | -
SSALx: Succinate-semialdehyde dehydrogenase (NAD) | H2O + NAD+ + Succinic semialdehyde → 2 H+ + NADH + Succinate | cytosol | 1.2.1.24 | G_ST2698409752 or ST2698410044 or (G_ST2698411265 and ST2698415399) | -
SSALy: Succinate-semialdehyde dehydrogenase (NADP) | H2O + NADP+ + Succinic semialdehyde → 2 H+ + NADPH + Succinate | cytosol | 1.2.1.79 | G_ST2698409405 or ST2698410044 or ST2698411265 or ST2698415399 or (G_ST2698411265 and ST2698415399) | -
ORNCD: Ornithine cyclodeaminase | Ornithine → Ammonium + L-Proline | cytosol | 4.3.1.12 | G_ST2698415612 or ST2698415700 | -
ADMDC: Adenosylmethionine decarboxylase | S-Adenosyl-L-methionine + H+ → S-Adenosylmethioninamine + CO2 | cytosol | 4.1.1.50 | ST2698413519 | -
SPMS: Spermidine synthase | S-Adenosylmethioninamine + Putrescine → 5-Methylthioadenosine + H+ + Spermidine | cytosol | 2.5.1.16 | G_ST2698410705 or ST2698411938 | -
MTAN: Methylthioadenosine nucleosidase | 5-Methylthioadenosine + H2O → 5-Methylthio-D-ribose + Adenine | cytosol | 3.2.2.9 | G_ST2698410520 or ST2698414280 | -
MTRK: 5-methylthioribose kinase | 5-Methylthio-D-ribose + ATP → ADP + H+ + 5-Methylthio-5-deoxy-D-ribose 1-phosphate | cytosol | 2.7.1.100 | G_ST2698414906 or ST2698414913 | -
MTRI: 5-methylthioribose-1-phosphate isomerase | 5-Methylthio-5-deoxy-D-ribose 1-phosphate ⇌ 5-Methylthio-5-deoxy-D-ribulose 1-phosphate | cytosol | 5.3.1.23 | G_ST2698413160 or ST2698414906 | -
MDRPD: 5-Methylthio-5-deoxy-D-ribulose 1-phosphate dehydratase | 5-Methylthio-5-deoxy-D-ribulose 1-phosphate → H2O + 2,3-diketo-5-methylthio-1-phosphopentane | cytosol | 4.2.1.109 | ST2698414907 | -
DKMPPD2: 2 3 diketo 5 methylthio 1 phosphopentane degradation reaction | 3 H2O + 2,3-diketo-5-methylthio-1-phosphopentane → Formate + 6 H+ + Phosphate + 2-keto-4-methylthiobutyrate | cytosol | - | ST2698414908 | -
MTAP: 5  methylthioadenosine phosphorylase | 5-Methylthioadenosine + Phosphate → Adenine + 5-Methylthio-5-deoxy-D-ribose 1-phosphate | cytosol | 2.4.2.28 | ST2698412936 | -
GSPMDS: Glutathionylspermidine synthetase | ATP + Reduced glutathione + Spermidine → ADP + Glutathionylspermidine + H+ + Phosphate | cytosol | 6.3.1.8, 6.3.1.9 | ST2698411179 | -
GSPMDA: Glutathionylspermidine amidase | Glutathionylspermidine + H2O → Reduced glutathione + Spermidine | cytosol | 3.5.1.-, 3.5.1.78 | ST2698411179 | -
AGMT: Agmatinase | Agmatine + H2O → Putrescine + Urea | cytosol | 3.5.3.11 | ST2698413402 | -
AMPTASEPG: Aminopeptidase (pro-gly) | H2O + L-Prolinylglycine → Glycine + L-Proline | cytosol | - | ST2698414302 | -
CBPS: Carbamoyl-phosphate synthase (glutamine-hydrolysing) | 2 ATP + L-Glutamine + H2O + Bicarbonate → 2 ADP + Carbamoyl phosphate + L-Glutamate + 2 H+ + Phosphate | cytosol | 6.3.5.5 | G_ST2698415111 or ST2698415112 | -

Genes: G_ST2698410056, ST2698410268, G_ST2698409327, ST2698410290, ST2698411108, ST2698411721, ST2698415004, G_ST2698411681, ST2698415003, ST2698415440, G_ST2698413902, ST2698415892, G_ST2698409126, ST2698411905, ST2698415005, ST2698413519, ST2698413402, ST2698415002, ST2698414302, G_ST2698415017, ST2698415124, G_ST2698415111, ST2698415112, ST2698414908, G_ST2698409324, ST2698413694, ST2698415744, ST2698410474, ST2698413692, ST2698411179, ST2698414907, G_ST2698410520, ST2698414280, ST2698412936, G_ST2698413160, ST2698414906, G_ST2698414906, ST2698414913, ST2698413403, ST2698410015, G_ST2698415612, ST2698415700, ST2698415379, G_ST2698410407, ST2698412221, ST2698414176, ST2698411652, G_ST2698410408, ST2698410056, G_ST2698410705, ST2698411938, G_ST2698409752, ST2698410044, G_ST2698411265, ST2698415399, G_ST2698409405, ST2698411265, ST2698410458